SRR9220107.asm1 (Gibbons-Lab/2021_microbiome_course_data): Energy Metabolism
Organism: an organism or community that the file does not name
7 reactions and 15 genes.
The model file names no subsystems; reactions are grouped by the subsystem or pathway that their identifiers have in BiGG, VMH, KEGG or MetaCyc, so a group may be only a fragment of its pathway.

1. Cytochrome-c oxidase (2 protons translocated) periplasm, EC 1.9.3.1
   2 Ferrocytochrome C [cytosol] + 4 H+ [cytosol] + 0.5 O2 [cytosol] -> 2 Ferricytochrome c [cytosol] + H2O [cytosol] + 2 H+ [periplasm]
   Genes: k141_85_13 and k141_85_14

2. Cytochrome b Cytochrome c electron transfer
   Ferricytochrome c + Ferrocytochrome c C42H53FeN8O6S2 <-> Ferricytochrome b + Ferrocytochrome C  (cytosol)
   Genes: k141_207_2

3. Cytochrome b Menaquinone oxidoreductase
   2 Ferricytochrome b [cytosol] + Menaquinol 8 [cytosol] -> 2 Ferrocytochrome c C42H53FeN8O6S2 [cytosol] + 2 H+ [periplasm] + Menaquinone 8 [cytosol]
   Genes: k141_214_26

4. Menaquinone:FAD oxidoreductase
   FADH2 + Menaquinone 8 -> FAD + Menaquinol 8  (cytosol)
   Genes: k141_267_69 or k141_48_2 or k141_48_3

5. Menaquinone cytochrome oxidoreductase (periplasmic) 3 proton translocated / 2e-
   2 Ferricytochrome c [cytosol] + H+ [cytosol] + Menaquinol 8 [cytosol] -> 2 Ferrocytochrome C [cytosol] + 3 H+ [periplasm] + Menaquinone 8 [cytosol]
   Genes: k141_212_8

6. Formate Dehydrogenase (menaquinone-8) (periplasm) 2 protons, EC 1.2.2.1
   Formate [periplasm] + 3 H+ [cytosol] + Menaquinone 8 [cytosol] -> CO2 [periplasm] + 2 H+ [periplasm] + Menaquinol 8 [cytosol]
   Genes: k141_130_4 and k141_130_5

7. Hydrogenase (menaquinone8: 2 protons)
   Hydrogen [cytosol] + 2 H+ [cytosol] + Menaquinone 8 [cytosol] -> 2 H+ [extracellular space] + Menaquinol 8 [cytosol]
   Genes: k141_115_9 and k141_200_154 and k141_54_51 and k141_54_69 and k141_54_70